2-Oxocarboxylic acid metabolism - Mixta calida
KEGG pathway pcd01210
Organism: Mixta calida (Prokaryotes > Bacteria > Enterobacteria > Mixta)
Projected from a reference pathway through KEGG orthologs, so not all of it need apply to this organism.
Class: Pathway map

## Valine/isoleucine biosynthesis, pyruvate => valine / 2-oxobutanoate => isoleucine (module M00019, complete in this genome)
1. Pyruvate => (S)-2-Acetolactate. (S)-2-Acetolactate + CO2 <=> 2 Pyruvate (R00226, EC 2.2.1.6). Catalysed by acetolactate synthase I/II/III large subunit: C2E16_00090, C2E16_04185, C2E16_17270, C2E16_19855; acetolactate synthase I/III small subunit: C2E16_04190; acetolactate synthase II small subunit: C2E16_19850.
2. (S)-2-Acetolactate <=> 3-Hydroxy-3-methyl-2-oxobutanoic acid (R05071, EC 1.1.1.86). Catalysed by ketol-acid reductoisomerase: C2E16_19825.
3. 3-Hydroxy-3-methyl-2-oxobutanoic acid => (R)-2,3-Dihydroxy-3-methylbutanoate. (R)-2,3-Dihydroxy-3-methylbutanoate + NADP+ <=> 3-Hydroxy-3-methyl-2-oxobutanoic acid + NADPH + H+ (R04440, EC 1.1.1.86). Catalysed by ketol-acid reductoisomerase: C2E16_19825.
  Alternative to steps 2-3: (S)-2-Acetolactate => (R)-2,3-Dihydroxy-3-methylbutanoate. (R)-2,3-Dihydroxy-3-methylbutanoate + NADP+ <=> (S)-2-Acetolactate + NADPH + H+ (R04439, EC 1.1.1.86). Catalysed by ketol-acid reductoisomerase: C2E16_19825.
4. (R)-2,3-Dihydroxy-3-methylbutanoate => 3-Methyl-2-oxobutanoic acid. (R)-2,3-Dihydroxy-3-methylbutanoate <=> 3-Methyl-2-oxobutanoic acid + H2O (R04441, EC 4.2.1.9). Catalysed by dihydroxy-acid dehydratase: C2E16_19840.
5. 3-Methyl-2-oxobutanoic acid <=> L-Valine. L-Valine + 2-Oxoglutarate <=> 3-Methyl-2-oxobutanoic acid + L-Glutamate (R01214, EC 2.6.1.42). Catalysed by branched-chain amino acid aminotransferase: C2E16_19845.
6. New starting compound: 2-Oxobutanoate => (S)-2-Aceto-2-hydroxybutanoate. Pyruvate + 2-Oxobutanoate <=> (S)-2-Aceto-2-hydroxybutanoate + CO2 (R08648, EC 2.2.1.6). Catalysed by acetolactate synthase I/II/III large subunit: C2E16_00090, C2E16_04185, C2E16_17270, C2E16_19855; acetolactate synthase I/III small subunit: C2E16_04190; acetolactate synthase II small subunit: C2E16_19850.
7. (S)-2-Aceto-2-hydroxybutanoate <=> (R)-3-Hydroxy-3-methyl-2-oxopentanoate (R05069, EC 1.1.1.86). Catalysed by ketol-acid reductoisomerase: C2E16_19825.
8. (R)-3-Hydroxy-3-methyl-2-oxopentanoate => (R)-2,3-Dihydroxy-3-methylpentanoate. (R)-2,3-Dihydroxy-3-methylpentanoate + NADP+ <=> (R)-3-Hydroxy-3-methyl-2-oxopentanoate + NADPH + H+ (R05068, EC 1.1.1.86). Catalysed by ketol-acid reductoisomerase: C2E16_19825.
9. (R)-2,3-Dihydroxy-3-methylpentanoate => (S)-3-Methyl-2-oxopentanoic acid. (R)-2,3-Dihydroxy-3-methylpentanoate <=> (S)-3-Methyl-2-oxopentanoic acid + H2O (R05070, EC 4.2.1.9). Catalysed by dihydroxy-acid dehydratase: C2E16_19840.
10. (S)-3-Methyl-2-oxopentanoic acid <=> L-Isoleucine. L-Isoleucine + 2-Oxoglutarate <=> (S)-3-Methyl-2-oxopentanoic acid + L-Glutamate (R02199, EC 2.6.1.42). Catalysed by branched-chain amino acid aminotransferase: C2E16_19845.

## Citrate cycle, first carbon oxidation, oxaloacetate => 2-oxoglutarate (module M00010, complete in this genome)
1. Oxaloacetate + Acetyl-CoA => Citrate. Citrate + CoA <=> Acetyl-CoA + H2O + Oxaloacetate (R00351, EC 2.3.3.1). Catalysed by citrate synthase: gltA (C2E16_06510).
2. Citrate => Isocitrate. Citrate <=> cis-Aconitate + H2O (R01325, EC 4.2.1.3). Catalysed by aconitate hydratase 2 / 2-methylisocitrate dehydratase: acnB (C2E16_04395); aconitate hydratase A / 2-methylisocitrate dehydratase: acnA (C2E16_11115). Then: Isocitrate <=> cis-Aconitate + H2O (R01900, EC 4.2.1.3). Catalysed by aconitate hydratase 2 / 2-methylisocitrate dehydratase: acnB; aconitate hydratase A / 2-methylisocitrate dehydratase: acnA. Alternatively: Citrate <=> Isocitrate (R01324, EC 4.2.1.3). Catalysed by aconitate hydratase 2 / 2-methylisocitrate dehydratase: acnB; aconitate hydratase A / 2-methylisocitrate dehydratase: acnA.
3. Isocitrate => 2-Oxoglutarate. Isocitrate + NADP+ <=> Oxalosuccinate + NADPH + H+ (R01899, EC 1.1.1.42). Catalysed by isocitrate dehydrogenase: C2E16_08545. Then: Oxalosuccinate <=> 2-Oxoglutarate + CO2 (R00268, EC 1.1.1.42). Catalysed by isocitrate dehydrogenase: C2E16_08545. Alternatively: Isocitrate + NADP+ <=> 2-Oxoglutarate + CO2 + NADPH + H+ (R00267, EC 1.1.1.42). Catalysed by isocitrate dehydrogenase: C2E16_08545.

## Ornithine biosynthesis, glutamate => ornithine (module M00028, complete in this genome)
1. L-Glutamate => N-Acetyl-L-glutamate. Acetyl-CoA + L-Glutamate <=> CoA + N-Acetyl-L-glutamate (R00259, EC 2.3.1.1). Catalysed by amino-acid N-acetyltransferase: C2E16_16870.
2. N-Acetyl-L-glutamate => N-Acetyl-L-glutamate 5-phosphate. ATP + N-Acetyl-L-glutamate <=> ADP + N-Acetyl-L-glutamate 5-phosphate (R02649, EC 2.7.2.8). Catalysed by acetylglutamate kinase: argB (C2E16_19970).
3. N-Acetyl-L-glutamate 5-phosphate => N-Acetyl-L-glutamate 5-semialdehyde. N-Acetyl-L-glutamate 5-semialdehyde + Orthophosphate + NADP+ <=> N-Acetyl-L-glutamate 5-phosphate + NADPH + H+ (R03443, EC 1.2.1.38). Catalysed by N-acetyl-gamma-glutamyl-phosphate reductase: C2E16_19975.
4. N-Acetyl-L-glutamate 5-semialdehyde => N-Acetylornithine. N-Acetylornithine + 2-Oxoglutarate <=> N-Acetyl-L-glutamate 5-semialdehyde + L-Glutamate (R02283, EC 2.6.1.11). Catalysed by acetylornithine/N-succinyldiaminopimelate aminotransferase: C2E16_01970.
5. N-Acetylornithine => L-Ornithine. N-Acetylornithine + H2O <=> Acetate + L-Ornithine (R00669, EC 3.5.1.16). Catalysed by acetylornithine deacetylase: C2E16_19980.

## Leucine biosynthesis, 2-oxoisovalerate => 2-oxoisocaproate (module M00432, complete in this genome)
1. 3-Methyl-2-oxobutanoic acid + Acetyl-CoA => alpha-Isopropylmalate. alpha-Isopropylmalate + CoA <=> Acetyl-CoA + 3-Methyl-2-oxobutanoic acid + H2O (R01213, EC 2.3.3.13). Catalysed by 2-isopropylmalate synthase: C2E16_04180.
2. alpha-Isopropylmalate => (2R,3S)-3-Isopropylmalate. alpha-Isopropylmalate <=> 2-Isopropylmaleate + H2O (R03968, EC 4.2.1.33). Catalysed by 3-isopropylmalate/(R)-2-methylmalate dehydratase large subunit: leuC (C2E16_04170); 3-isopropylmalate/(R)-2-methylmalate dehydratase small subunit: leuD (C2E16_04165). Then: (2R,3S)-3-Isopropylmalate <=> 2-Isopropylmaleate + H2O (R04001, EC 4.2.1.33). Catalysed by 3-isopropylmalate/(R)-2-methylmalate dehydratase large subunit: leuC; 3-isopropylmalate/(R)-2-methylmalate dehydratase small subunit: leuD.
3. (2R,3S)-3-Isopropylmalate => 4-Methyl-2-oxopentanoate. (2R,3S)-3-Isopropylmalate + NAD+ <=> (2S)-2-Isopropyl-3-oxosuccinate + NADH + H+ (R04426, EC 1.1.1.85). Catalysed by 3-isopropylmalate dehydrogenase: leuB (C2E16_04175). Then: 4-Methyl-2-oxopentanoate + CO2 <=> (2S)-2-Isopropyl-3-oxosuccinate (R01652). Non-enzymatic.

## Ectoine biosynthesis, aspartate => ectoine (module M00033, partly present)
1. L-Aspartate => 4-Phospho-L-aspartate. ATP + L-Aspartate <=> ADP + 4-Phospho-L-aspartate (R00480, EC 2.7.2.4). Catalysed by aspartate kinase: C2E16_19225.
2. 4-Phospho-L-aspartate => L-Aspartate 4-semialdehyde. L-Aspartate 4-semialdehyde + Orthophosphate + NADP+ <=> 4-Phospho-L-aspartate + NADPH + H+ (R02291, EC 1.2.1.11). Catalysed by aspartate-semialdehyde dehydrogenase: asd (C2E16_01710).
3. L-Aspartate 4-semialdehyde => L-2,4-Diaminobutanoate. L-Glutamate + L-Aspartate 4-semialdehyde <=> 2-Oxoglutarate + L-2,4-Diaminobutanoate (R06977, EC 2.6.1.76). Catalysed by diaminobutyrate-2-oxoglutarate transaminase: C2E16_19045.
4. L-2,4-Diaminobutanoate => N(gamma)-Acetyldiaminobutyrate. Reaction R06978. No gene is listed for this step.
5. N(gamma)-Acetyldiaminobutyrate => Ectoine. Reaction R06979. No gene is listed for this step.

## Isoleucine biosynthesis, pyruvate => 2-oxobutanoate (module M00535, partly present)
1. Pyruvate => (R)-2-Methylmalate. Reaction R07399. No gene is listed for this step.
2. (R)-2-Methylmalate => 2-Methylmaleate. (R)-2-Methylmalate <=> 2-Methylmaleate + H2O (R03896, EC 4.2.1.35). Catalysed by 3-isopropylmalate/(R)-2-methylmalate dehydratase large subunit: leuC; 3-isopropylmalate/(R)-2-methylmalate dehydratase small subunit: leuD.
3. 2-Methylmaleate => D-erythro-3-Methylmalate. 2-Methylmaleate + H2O <=> D-erythro-3-Methylmalate (R03898, EC 4.2.1.35). Catalysed by 3-isopropylmalate/(R)-2-methylmalate dehydratase large subunit: leuC; 3-isopropylmalate/(R)-2-methylmalate dehydratase small subunit: leuD.
4. D-erythro-3-Methylmalate => 2-Oxobutanoate. 2-Oxobutanoate + CO2 + NADH + H+ <=> D-erythro-3-Methylmalate + NAD+ (R00994, EC 1.1.1.85). Catalysed by 3-isopropylmalate dehydrogenase: leuB.

## Further reactions
  2-Oxoglutarate <=> L-Glutamate. L-Alanine + 2-Oxoglutarate <=> Pyruvate + L-Glutamate (R00258, EC 2.6.1.2). Catalysed by alanine-synthesizing transaminase: C2E16_14535.
  Links 2-Oxoglutarate + L-Phenylalanine and L-Glutamate + Phenylpyruvate. L-Phenylalanine + 2-Oxoglutarate <=> Phenylpyruvate + L-Glutamate (R00694, EC 2.6.1.1). Catalysed by aspartate aminotransferase: C2E16_07625.
  Links 2-Oxoglutarate + L-Tyrosine and L-Glutamate + 3-(4-Hydroxyphenyl)pyruvate. L-Tyrosine + 2-Oxoglutarate <=> 3-(4-Hydroxyphenyl)pyruvate + L-Glutamate (R00734, EC 2.6.1.1). Catalysed by aspartate aminotransferase: C2E16_07625.
  2-Oxoglutarate => Succinyl-CoA. 2-Oxoglutarate + CoA + NAD+ <=> Succinyl-CoA + CO2 + NADH + H+ (R08549, EC 1.2.1.105). Catalysed by 2-oxoglutarate dehydrogenase E1 component: C2E16_06535; dihydrolipoyl dehydrogenase: lpdA (C2E16_04375); 2-oxoglutarate dehydrogenase E2 component (dihydrolipoamide succinyltransferase): C2E16_06540.
  2-Oxoadipate => Glutaryl-CoA. 2-Oxoadipate + CoA + NAD+ <=> Glutaryl-CoA + CO2 + NADH + H+ (R01933, EC 1.2.1.-). Catalysed by dihydrolipoyl dehydrogenase: lpdA; 2-oxoglutarate dehydrogenase E2 component (dihydrolipoamide succinyltransferase): C2E16_06540.
  Pyruvate => Acetyl-CoA. Pyruvate + CoA + NAD+ <=> Acetyl-CoA + CO2 + NADH + H+ (R00209, EC 1.2.1.104). Catalysed by pyruvate dehydrogenase E1 component: aceE (C2E16_04365); dihydrolipoyl dehydrogenase: lpdA; pyruvate dehydrogenase E2 component (dihydrolipoyllysine-residue acetyltransferase): aceF (C2E16_04370).
  (S)-2-Acetolactate => (R)-Acetoin. (S)-2-Acetolactate <=> (R)-Acetoin + CO2 (R02948, EC 4.1.1.5). Catalysed by acetolactate decarboxylase: budA (C2E16_00095).
  3-Methyl-2-oxobutanoic acid => 2-Methylpropanoyl-CoA. 3-Methyl-2-oxobutanoic acid + CoA + NAD+ <=> 2-Methylpropanoyl-CoA + CO2 + NADH + H+ (R01210, EC 1.2.1.25). Catalysed by dihydrolipoyl dehydrogenase: lpdA.
  2-Oxobutanoate <=> (S)-2-Aminobutanoate. (S)-2-Aminobutanoate + 2-Oxoglutarate <=> 2-Oxobutanoate + L-Glutamate (R10991, EC 2.6.1.42). Catalysed by branched-chain amino acid aminotransferase: C2E16_19845.
  (S)-3-Methyl-2-oxopentanoic acid => (S)-2-Methylbutanoyl-CoA. (S)-3-Methyl-2-oxopentanoic acid + CoA + NAD+ <=> (S)-2-Methylbutanoyl-CoA + CO2 + NADH + H+ (R03171, EC 1.2.1.25). Catalysed by dihydrolipoyl dehydrogenase: lpdA.
  Oxaloacetate <=> L-Aspartate. L-Aspartate + 2-Oxoglutarate <=> Oxaloacetate + L-Glutamate (R00355, EC 2.6.1.1). Catalysed by aspartate aminotransferase: C2E16_07625.
  alpha-Isopropylmalate => (2R,3S)-3-Isopropylmalate. (2R,3S)-3-Isopropylmalate <=> alpha-Isopropylmalate (R10170, EC 4.2.1.33). Catalysed by 3-isopropylmalate/(R)-2-methylmalate dehydratase large subunit: leuC; 3-isopropylmalate/(R)-2-methylmalate dehydratase small subunit: leuD.
  (2R,3S)-3-Isopropylmalate => 4-Methyl-2-oxopentanoate. (2R,3S)-3-Isopropylmalate + NAD+ <=> 4-Methyl-2-oxopentanoate + CO2 + NADH + H+ (R10052, EC 1.1.1.85). Catalysed by 3-isopropylmalate dehydrogenase: leuB.
  4-Methyl-2-oxopentanoate <=> L-Leucine. L-Leucine + 2-Oxoglutarate <=> 4-Methyl-2-oxopentanoate + L-Glutamate (R01090, EC 2.6.1.42). Catalysed by branched-chain amino acid aminotransferase: C2E16_19845.
  4-Methyl-2-oxopentanoate => 3-Methylbutanoyl-CoA. 4-Methyl-2-oxopentanoate + CoA + NAD+ <=> 3-Methylbutanoyl-CoA + CO2 + NADH + H+ (R01651, EC 1.2.1.25). Catalysed by dihydrolipoyl dehydrogenase: lpdA.
  2-(2'-Methylthio)ethylmalic acid <=> 3-(2'-Methylthio)ethylmalic acid (R08620, EC 4.2.1.170). Catalysed by 3-isopropylmalate/(R)-2-methylmalate dehydratase large subunit: leuC.
  Links 2-Oxo-5-methylthiopentanoic acid and Homomethionine. 2-Oxo-5-methylthiopentanoic acid + L-Amino acid <=> Homomethionine + 2-Oxo acid (R08622, EC 2.6.1.-). Catalysed by branched-chain amino acid aminotransferase: C2E16_19845.
  2-(3'-Methylthio)propylmalic acid <=> 3-(3'-Methylthio)propylmalic acid (R08624, EC 4.2.1.170). Catalysed by 3-isopropylmalate/(R)-2-methylmalate dehydratase large subunit: leuC.
  Links 2-Oxo-6-methylthiohexanoic acid and Dihomomethionine. 2-Oxo-6-methylthiohexanoic acid + L-Amino acid <=> Dihomomethionine + 2-Oxo acid (R08626, EC 2.6.1.-). Catalysed by branched-chain amino acid aminotransferase: C2E16_19845.
  2-(4'-Methylthio)butylmalic acid <=> 3-(4'-Methylthio)butylmalic acid (R08628, EC 4.2.1.170). Catalysed by 3-isopropylmalate/(R)-2-methylmalate dehydratase large subunit: leuC.
  2-(5'-Methylthio)pentylmalic acid <=> 3-(5'-Methylthio)pentylmalic acid (R08634, EC 4.2.1.170). Catalysed by 3-isopropylmalate/(R)-2-methylmalate dehydratase large subunit: leuC.
  2-(6'-Methylthio)hexylmalic acid <=> 3-(6'-Methylthio)hexylmalic acid (R08641, EC 4.2.1.170). Catalysed by 3-isopropylmalate/(R)-2-methylmalate dehydratase large subunit: leuC.
  2-(7'-Methylthio)heptylmalic acid <=> 3-(7'-Methylthio)heptylmalic acid (R08645, EC 4.2.1.170). Catalysed by 3-isopropylmalate/(R)-2-methylmalate dehydratase large subunit: leuC.

## Modules complete in this genome
  Valine/isoleucine biosynthesis, pyruvate => valine / 2-oxobutanoate => isoleucine (M00019)
  Ornithine biosynthesis, glutamate => ornithine (M00028)
  Citrate cycle, first carbon oxidation, oxaloacetate => 2-oxoglutarate (M00010)
  Citrate cycle, second carbon oxidation, 2-oxoglutarate => oxaloacetate (M00011)
  Leucine biosynthesis, 2-oxoisovalerate => 2-oxoisocaproate (M00432)
  Pyruvate oxidation, pyruvate => acetyl-CoA (M00307)
